34062.31 (emmamglass/PATHGENN): Metabolism of xenobiotics by cytochrome P450
Organism: Faucicola osloensis
20 reactions and 12 genes.
The model file names no subsystems; reactions are grouped by the subsystem or pathway that their identifiers have in BiGG, VMH, KEGG or MetaCyc, so a group may be only a fragment of its pathway.
Identifiers like mos:AXE82_01375 are KEGG genes, often of other species, which seem to stand in for this genome's matching genes.

1. glutathione-S-transferase (rxn16246_c), EC 2.5.1.18
   2,3-Epoxyaflatoxin B1 + GSH ⇌ Aflatoxin B1exo-8,9-epoxide-GSH  (cytosol)
   Genes: mos:AXE82_01375 or non:NOS3756_48210 or sjp:SJA_C1-19860 or mos:AXE82_00790 or sphk:SKP52_21670 or app:CAP2UW1_3233

2. 1,1-Dichloroethylene-Epoxide:Glutathione S-(Chloroepoxyethyl)Transferase [2-(S-Glutathionyl)Acetyl-Chloride-Forming] (rxn04895_c), EC 2.5.1.18
   2,2-Dichlorooxirane + GSH ⇌ 2-(S-Glutathionyl)acetyl chloride + Cl- + H+  (cytosol)
   Genes: mos:AXE82_01375 or non:NOS3756_48210 or sjp:SJA_C1-19860 or mos:AXE82_00790 or sphk:SKP52_21670 or app:CAP2UW1_3233

3. Trichloroethene:Glutathione S-(1,2-Dichlorovinyl)Transferase (rxn04903_c), EC 2.5.1.18
   TCE + GSH ⇌ DCVG + H+ + Cl-  (cytosol)
   Genes: mos:AXE82_01375 or non:NOS3756_48210 or sjp:SJA_C1-19860 or mos:AXE82_00790 or sphk:SKP52_21670 or app:CAP2UW1_3233

4. 2-(S-Glutathionyl)Acetyl-Chloride:Glutathione 2-(S-Glutathionyl)Acetyltransferase (rxn07181_c), EC 2.5.1.18
   GSH + 2-(S-Glutathionyl)acetyl chloride ⇌ 2-(S-Glutathionyl)acetyl glutathione + H+ + Cl-  (cytosol)
   Genes: mos:AXE82_01375 or non:NOS3756_48210 or sjp:SJA_C1-19860 or mos:AXE82_00790 or sphk:SKP52_21670 or app:CAP2UW1_3233

5. Chloroacetyl-Chloride:Glutathione S-Chloroacetyltransferase (rxn04896_c), EC 2.5.1.18
   Chloroacetyl chloride + GSH ⇌ S-(2-Chloroacetyl)glutathione + H+ + Cl-  (cytosol)
   Genes: mos:AXE82_01375 or non:NOS3756_48210 or sjp:SJA_C1-19860 or mos:AXE82_00790 or sphk:SKP52_21670 or app:CAP2UW1_3233

6. 1-Nitro-5-Hydroxy-6-Glutathionyl-5,6-Dihydronaphthalene Glutathione-Lyase (Epoxide-Forming) (rxn04832_c), EC 2.5.1.18
   1-Nitronaphthalene-5,6-oxide + GSH ⇌ 1-Nitro-5-hydroxy-6-glutathionyl-5,6-dihydronaphthalene  (cytosol)
   Genes: mos:AXE82_01375 or non:NOS3756_48210 or sjp:SJA_C1-19860 or mos:AXE82_00790 or sphk:SKP52_21670 or app:CAP2UW1_3233

7. 1-Nitro-7-Hydroxy-8-Glutathionyl-7,8-Dihydronaphthalene Glutathione-Lyase (Epoxide-Forming) (rxn04830_c), EC 2.5.1.18
   1-Nitronaphthalene-7,8-oxide + GSH ⇌ 1-Nitro-7-hydroxy-8-glutathionyl-7,8-dihydronaphthalene  (cytosol)
   Genes: mos:AXE82_01375 or non:NOS3756_48210 or sjp:SJA_C1-19860 or mos:AXE82_00790 or sphk:SKP52_21670 or app:CAP2UW1_3233

8. 2,3-Dihydro-2-S-Glutathionyl-3-Hydroxy Bromobenzene Glutathione-Lyase (Epoxide-Forming) (rxn04873_c), EC 2.5.1.18
   Bromobenzene-2,3-oxide + GSH ⇌ 2,3-Dihydro-2-S-glutathionyl-3-hydroxy bromobenzene  (cytosol)
   Genes: mos:AXE82_01375 or non:NOS3756_48210 or sjp:SJA_C1-19860 or mos:AXE82_00790 or sphk:SKP52_21670 or app:CAP2UW1_3233

9. 7,8-dihydro-7-hydroxy-8-S-glutathionyl-benzo[a]pyrene hydrolase (rxn15652_c), EC 2.5.1.18
   Benzo[a]pyrene-cis-7,8-dihydrodiol + GSH ⇌ 7,8-Dihydro-7-hydroxy-8-S-glutathionyl-benzo[a]pyrene + H2O  (cytosol)
   Genes: mos:AXE82_01375 or non:NOS3756_48210 or sjp:SJA_C1-19860 or mos:AXE82_00790 or sphk:SKP52_21670 or app:CAP2UW1_3233

10. (1S)-Hydroxy-(2S)-Glutathionyl-1,2-Dihydronaphthalene Glutathione-Lyase (Epoxide-Forming) (rxn04811_c), EC 2.5.1.18
   (1S,2R)-Naphthalene epoxide + GSH ⇌ (1S)-Hydroxy-(2S)-glutathionyl-1,2-dihydronaphthalene  (cytosol)
   Genes: mos:AXE82_01375 or non:NOS3756_48210 or sjp:SJA_C1-19860 or mos:AXE82_00790 or sphk:SKP52_21670 or app:CAP2UW1_3233

11. S-(2,2-Dichloro-1-Hydroxy)Ethyl-Glutathione 2,2-Dichloroacetaldehyde-Lyase (Glutathione-Forming) (rxn04894_c), EC 2.5.1.18
   2,2-Dichloroacetaldehyde + GSH ⇌ S-(2,2-Dichloro-1-hydroxy)ethyl glutathione  (cytosol)
   Genes: mos:AXE82_01375 or non:NOS3756_48210 or sjp:SJA_C1-19860 or mos:AXE82_00790 or sphk:SKP52_21670 or app:CAP2UW1_3233

12. 4,5-Dihydro-4-Hydroxy-5-S-Glutathionyl-Benzo[A]Pyrene Glutathione-Lyase (Epoxide-Forming) (rxn04886_c), EC 2.5.1.18
   Benzo[a]pyrene-4,5-oxide + GSH ⇌ 4,5-Dihydro-4-hydroxy-5-S-glutathionyl-benzo[a]pyrene  (cytosol)
   Genes: mos:AXE82_01375 or non:NOS3756_48210 or sjp:SJA_C1-19860 or mos:AXE82_00790 or sphk:SKP52_21670 or app:CAP2UW1_3233

13. 2-Bromoacetaldehyde:Glutathione S-(Formylmethyl)Transferase (rxn31883_c), EC 2.5.1.18
   2-Bromoacetaldehyde + GSH ⇌ HBr + S-(Formylmethyl)glutathione + H+  (cytosol)
   Genes: mos:AXE82_01375 or non:NOS3756_48210 or sjp:SJA_C1-19860 or mos:AXE82_00790 or sphk:SKP52_21670 or app:CAP2UW1_3233

14. 1,2-Dibromoethane:Glutathione Ethylenetransferase (rxn32152_c), EC 2.5.1.18
   1,2-Dibromoethane + GSH ⇌ Glutathione episulfonium ion + H+ + 2 HBr  (cytosol)
   Genes: mos:AXE82_01375 or non:NOS3756_48210 or sjp:SJA_C1-19860 or mos:AXE82_00790 or sphk:SKP52_21670 or app:CAP2UW1_3233

15. (1R)-Glutathionyl-(2R)-Hydroxy-1,2-Dihydronaphthalene Glutathione-Lyase (Epoxide-Forming) (rxn04810_c), EC 2.5.1.18
   GSH + (1S,2R)-Naphthalene epoxide ⇌ (1R)-Glutathionyl-(2R)-hydroxy-1,2-dihydronaphthalene  (cytosol)
   Genes: mos:AXE82_01375 or non:NOS3756_48210 or sjp:SJA_C1-19860 or mos:AXE82_00790 or sphk:SKP52_21670 or app:CAP2UW1_3233

16. 3,4-Dihydro-3-Hydroxy-4-S-Glutathionyl Bromobenzene Glutathione-Lyase (Epoxide-Forming) (rxn04872_c), EC 2.5.1.18
   Bromobenzene-3,4-oxide + GSH ⇌ 3,4-Dihydro-3-hydroxy-4-S-glutathionyl bromobenzene  (cytosol)
   Genes: mos:AXE82_01375 or non:NOS3756_48210 or sjp:SJA_C1-19860 or mos:AXE82_00790 or sphk:SKP52_21670 or app:CAP2UW1_3233

17. 1-Nitro-5-Glutathionyl-6-Hydroxy-5,6-Dihydronaphthalene Glutathione-Lyase (Epoxide-Forming) (rxn04833_c), EC 2.5.1.18
   GSH + 1-Nitronaphthalene-5,6-oxide ⇌ 1-Nitro-5-glutathionyl-6-hydroxy-5,6-dihydronaphthalene  (cytosol)
   Genes: mos:AXE82_01375 or non:NOS3756_48210 or sjp:SJA_C1-19860 or mos:AXE82_00790 or sphk:SKP52_21670 or app:CAP2UW1_3233

18. (1R)-Hydroxy-(2R)-Glutathionyl-1,2-Dihydronaphthalene Glutathione-Lyase (Epoxide-Forming) (rxn04809_c), EC 2.5.1.18
   (1R,2S)-Naphthalene epoxide + GSH ⇌ (1R)-Hydroxy-(2R)-glutathionyl-1,2-dihydronaphthalene  (cytosol)
   Genes: mos:AXE82_01375 or non:NOS3756_48210 or sjp:SJA_C1-19860 or mos:AXE82_00790 or sphk:SKP52_21670 or app:CAP2UW1_3233

19. 1-Nitro-7-Glutathionyl-8-Hydroxy-7,8-Dihydronaphthalene Glutathione-Lyase (Epoxide-Forming) (rxn04831_c), EC 2.5.1.18
   GSH + 1-Nitronaphthalene-7,8-oxide ⇌ 1-Nitro-7-glutathionyl-8-hydroxy-7,8-dihydronaphthalene  (cytosol)
   Genes: mos:AXE82_01375 or non:NOS3756_48210 or sjp:SJA_C1-19860 or mos:AXE82_00790 or sphk:SKP52_21670 or app:CAP2UW1_3233

20. Trichloroethanol:NAD+ oxidoreductase (rxn32682_c), EC 1.1.1.1
   Chloral hydrate + NADH + H+ ⇌ Trichloroethanol + H2O + NAD  (cytosol)
   Genes: mos:AXE82_08300 or ads:FPL17_06590 or cuu:BKK79_15640 or reh:H16_B1699 or scl:sce0475 or pspg:AK823_09560

Genes: mos:AXE82_01375, non:NOS3756_48210, sjp:SJA_C1-19860, mos:AXE82_00790, sphk:SKP52_21670, app:CAP2UW1_3233, mos:AXE82_08300, ads:FPL17_06590, cuu:BKK79_15640, reh:H16_B1699, scl:sce0475, pspg:AK823_09560